tropane alkaloids biosynthesis in an organism or community that the file does not name
Subsystem of R_gnavus (DriesClose/Validation-PaRMMoSaHN), a genome-scale metabolic model of an organism or community that the file does not name. It holds 13 reactions and 4 genes.

1. Phenyllactate:NAD+ oxidoreductase (rxn00997_c0), EC 1.1.1.110, 1.1.1.222
   NAD + PLCT ⇌ H+ + NADH + Phenylpyruvate  (cytosol)
   Genes: BPNJPA_10675

2. L-Phenylalanine:2-oxoglutarate aminotransferase (rxn00493_c0), EC 2.6.1.1, 2.6.1.57, 2.6.1.27
   2-Oxoglutarate + L-Phenylalanine ⇌ L-Glutamate + Phenylpyruvate  (cytosol)
   Genes: BPNJPA_09290 or BPNJPA_14310

3. L-Tyrosine:2-oxoglutarate aminotransferase (rxn00527_c0), EC 2.6.1.1
   2-Oxoglutarate + L-Tyrosine ⇌ L-Glutamate + p-hydroxyphenylpyruvate  (cytosol)
   Genes: BPNJPA_09290 or BPNJPA_14310

4. 2-keto-4-methylthiobutyrate transamination (rxn05108_c0), EC 2.6.1.57
   L-Glutamate + 4-methylthio 2-oxobutyrate ⇌ 2-Oxoglutarate + L-Methionine  (cytosol)
   Genes: BPNJPA_09290 or BPNJPA_14310

5. 4-hydroxyphenyllactate:NAD+ oxidoreductase (rxn02392_c0), EC 1.1.1.110, 1.1.1.222
   NAD + HPL ⇌ H+ + NADH + p-hydroxyphenylpyruvate  (cytosol)
   Genes: BPNJPA_10675

6. (R)-3-(4-hydroxyphenyl)lactate:NAD+ 2-oxidoreductase (rxn02393_c0), EC 1.1.1.110, 1.1.1.222
   NAD + (R)-3-(4-Hydroxyphenyl)lactate ⇌ H+ + NADH + p-hydroxyphenylpyruvate  (cytosol)
   Genes: BPNJPA_10675

7. 4-Hydroxyphenyllactate:NADP+ oxidoreductase (rxn02394_c0), EC 1.1.1.110, 1.1.1.222
   NADP + HPL ⇌ H+ + NADPH + p-hydroxyphenylpyruvate  (cytosol)
   Genes: BPNJPA_10675

8. (R)-3-(4-hydroxyphenyl)lactate:NADP+ 2-oxidoreductase (rxn02395_c0), EC 1.1.1.110, 1.1.1.222
   NADP + (R)-3-(4-Hydroxyphenyl)lactate ⇌ H+ + NADPH + p-hydroxyphenylpyruvate  (cytosol)
   Genes: BPNJPA_10675

9. Phenyllactate:NADP+ oxidoreductase (rxn00998_c0), EC 1.1.1.110, 1.1.1.222
   NADP + PLCT ⇌ H+ + NADPH + Phenylpyruvate  (cytosol)
   Genes: BPNJPA_10675

10. L-arogenate:2-oxoglutarate aminotransferase (rxn01270_c0), EC 2.6.1.78
   Oxaloacetate + Pretyrosine ⇌ L-Aspartate + Prephenate  (cytosol)
   Genes: BPNJPA_09290 or BPNJPA_14310

11. Indolelactate:NAD+ oxidoreductase (rxn01447_c0), EC 1.1.1.110, 1.1.1.222
   NAD + Indolelactate ⇌ H+ + NADH + Indolepyruvate  (cytosol)
   Genes: BPNJPA_10675

12. pseudotropine:NADP+ 3-oxidoreductase (rxn02033_c0), EC 1.1.1.206
   NADP + Tropine ⇌ H+ + NADPH + Tropinone  (cytosol)
   Genes: BPNJPA_12635

13. pseudotropine:NADP+ 3-oxidoreductase (rxn04565_c0), EC 1.1.1.206
   H+ + NADPH + Tropinone ⇌ NADP + Pseudotropine  (cytosol)
   Genes: BPNJPA_12635